One subsystem of SRR9205720.asm1 (Gibbons-Lab/2021_microbiome_course_data), a genome-scale metabolic model of an organism or community that the file does not name: 46 reactions and 7 genes.
The model file names no subsystems; reactions are grouped by the subsystem or pathway that their identifiers have in BiGG, VMH, KEGG or MetaCyc, so a group may be only a fragment of its pathway.

reaction | equation | compartment | EC | gene rule | PMID
1,4-alpha-D-glucan transport via diffusion (extracellular to periplasm) irreversible | 1,4-alpha-D-glucan [extracellular space] => 1,4-alpha-D-glucan [periplasm] | several | 2.4.1.161 | - | -
2 5 diketo D gluconate transport via diffusion  extracellular to periplasm | 2,5-diketo-D-gluconate [extracellular space] <=> 2,5-diketo-D-gluconate [periplasm] | several | - | - | -
Ketogluconate transport via diffusion  extracellular to periplasm | 2-Dehydro-D-gluconate [extracellular space] <=> 2-Dehydro-D-gluconate [periplasm] | several | - | - | -
3-methylbutanoic acid transport via diffusion (extracellular to periplasm) | 3-Methylbutanoic acid [extracellular space] <=> 3-Methylbutanoic acid [periplasm] | several | - | - | -
4 Oxopentanoate transport via diffusion | 4 Oxopentanoate [extracellular space] <=> 4 Oxopentanoate [periplasm] | several | - | - | -
Ampicilin transport  extracellular | Ampicillin [extracellular space] <=> Ampicillin [periplasm] | several | - | - | -
L Carnosine transport via diffusion  extracellular to periplasm | L-Carnosine [extracellular space] <=> L-Carnosine [periplasm] | several | - | - | -
Chloramphenicol transport via TolC system | Chloramphenicol [periplasm] + H+ [periplasm] => Chloramphenicol [extracellular space] + H+ [cytosol] | several | - | k141_28_304 or (k141_106_11 and k141_84_29) or (k141_106_11 and k141_18_26 and k141_84_29) | -
Co transport via diffusion (extracellular to periplasm) | Carbon monoxide [extracellular space] <=> Carbon monoxide [periplasm] | several | - | none (spontaneous) | -
Doxorubicin transport via TolC system | Doxorubicin [periplasm] + H+ [periplasm] => Doxorubicin [extracellular space] + H+ [cytosol] | several | - | k141_106_11 and k141_84_29 | -
Ferric-dicitrate transport via ton system (extracellular) | Fe(III)dicitrate [extracellular space] + H+ [periplasm] => Fe(III)dicitrate [periplasm] + H+ [cytosol] | several | - | k141_69_47 | -
Fe-enterobactin transport via ton system (extracellular) | Fe-enterobactin [extracellular space] + H+ [periplasm] => Fe-enterobactin [periplasm] + H+ [cytosol] | several | - | k141_69_57 | -
Fusidic acid transport via TolC system | Fusidic acid [periplasm] + H+ [periplasm] => Fusidic acid [extracellular space] + H+ [cytosol] | several | - | k141_106_11 and k141_84_29 | -
Glutarate transport via diffusion  extracellular to periplasm | Glutarate [extracellular space] <=> Glutarate [periplasm] | several | - | - | -
Bicarbonate transport via diffusion (extracellular to periplasm) | Bicarbonate [extracellular space] <=> Bicarbonate [periplasm] | several | - | - | -
Heptanoate transport via diffusion  extracellular to periplasm | Heptanoate [extracellular space] => Heptanoate [periplasm] | several | - | - | -
Maltohexaose transport via diffusion (extracellular to periplasm) irreversible | Maltohexaose [extracellular space] => Maltohexaose [periplasm] | several | - | - | -
MaltoseMaltotriose transport via diffusion (extracellular to periplasm) irreversible | Maltose [extracellular space] => Maltose [periplasm] | several | - | - | -
1-O-methyl-Beta-D-glucuronate via diffusion (extracellular) | 1-O-methyl-Beta-D-glucuronate [extracellular space] <=> 1-O-methyl-Beta-D-glucuronate [periplasm] | several | - | - | -
M xylene  outer membrane porin transport | M-Xylene [extracellular space] <=> M-Xylene [periplasm] | several | - | - | -
Nitrogen exchange, diffusion (extra-organism to periplasm) | Nitrogen [extracellular space] <=> Nitrogen [periplasm] | several | - | - | -
1  Phenyldecanoic acid transport via diffusion  extracellular to periplasm | 10 Phenyldecanoic acid [extracellular space] => 10 Phenyldecanoic acid [periplasm] | several | - | - | -
7 Phenylheptanoic acid transport via diffusion  extracellular to periplasm | 7 Phenylheptanoic acid [extracellular space] => 7 Phenylheptanoic acid [periplasm] | several | - | - | -
6 Phenylhexanoic transport via diffusion  extracellular to periplasm | 6 Phenylhexanoic acid [extracellular space] => 6 Phenylhexanoic acid [periplasm] | several | - | - | -
9 Phenylnonanoic acid transport via diffusion  extracellular to periplasm | 9 Phenylnonanoic acid [extracellular space] => 9 Phenylnonanoic acid [periplasm] | several | - | - | -
8 Phenyloctanoic acid transport via diffusion  extracellular to periplasm | 8 Phenyloctanoic acid [extracellular space] => 8 Phenyloctanoic acid [periplasm] | several | - | - | -
5 Phenylvaleric acid transport via diffusion  extracellular to periplasm | 5 phenylvaleric acid [extracellular space] => 5 phenylvaleric acid [periplasm] | several | - | - | -
Pentanoate transport via diffusion (extracellular to periplasm) | Pentanoate [extracellular space] <=> Pentanoate [periplasm] | several | - | - | -
P xylene  outer membrane porin transport | P-methyltoluene [extracellular space] <=> P-methyltoluene [periplasm] | several | - | - | -
R 3 Hydroxy acid transport diffusion C50  extracellular to periplasm | 3 Hydroxypentanoic acid [periplasm] <=> 3 Hydroxypentanoic acid [extracellular space] | several | - | - | -
R 3 Hydroxy acid transport diffusion C70  extracellular to periplasm | 3 hydroxyheptanoic acid [periplasm] <=> 3 hydroxyheptanoic acid [extracellular space] | several | - | - | -
R 3 Hydroxyphenyl acid transport diffusion C100  extracellularperiplasm | 3 Hydroxy 10 phenyldecanoic acid [periplasm] <=> 3 Hydroxy 10 phenyldecanoic acid [extracellular space] | several | - | - | -
R 3 Hydroxyphenyl acid transport diffusion C50  extracellularperiplasm | 3 Hydroxy 5 phenylpentanoic acic [periplasm] <=> 3 Hydroxy 5 phenylpentanoic acic [extracellular space] | several | - | - | -
R 3 Hydroxyphenyl acid transport diffusion C60  extracellularperiplasm | 3 Hydroxy 6 phenylhexanoic acid [periplasm] <=> 3 Hydroxy 6 phenylhexanoic acid [extracellular space] | several | - | - | -
R 3 Hydroxyphenyl acid transport diffusion C70  extracellularperiplasm | 3 Hydroxy 7 phenylheptanoic acid [periplasm] <=> 3 Hydroxy 7 phenylheptanoic acid [extracellular space] | several | - | - | -
R 3 Hydroxyphenyl acid transport diffusion C80  extracellularperiplasm | 3 Hydroxy 8 phenyloctanoic acid [periplasm] <=> 3 Hydroxy 8 phenyloctanoic acid [extracellular space] | several | - | - | -
R 3 Hydroxyphenyl acid transport diffusion C90  extracellularperiplasm | 3 Hydroxy 9 phenylnonanoic acid [periplasm] <=> 3 Hydroxy 9 phenylnonanoic acid [extracellular space] | several | - | - | -
Salmochelin S4 Fe III transport via ton system extracellular | H+ [periplasm] + Salmochelin-S4-Fe-III [extracellular space] => H+ [cytosol] + Salmochelin-S4-Fe-III [periplasm] | several | - | k141_69_47 | -
Siroheme ton dependend transport system  extracellular to periplasm | H+ [periplasm] + Siroheme [extracellular space] => H+ [cytosol] + Siroheme [periplasm] | several | - | k141_98_41 | -
Trinitrotoluene transport via diffusion  extracellular to periplasm  irreversible | 2 4 6 Trinitrotoluene [extracellular space] => 2 4 6 Trinitrotoluene [periplasm] | several | - | - | -
Toluene  outer membrane porin transport | Toluene [extracellular space] <=> Toluene [periplasm] | several | - | - | -
Tetracycline transport via TolC system | H+ [periplasm] + Tetracycline [periplasm] => H+ [cytosol] + Tetracycline [extracellular space] | several | - | k141_28_304 or (k141_106_11 and k141_84_29) or (k141_106_11 and k141_18_26 and k141_84_29) | -
Novobiocin transport via diffusion (extracellular to periplasm) | Novobiocin [extracellular space] <=> Novobiocin [periplasm] | several | - | none (spontaneous) | -
Novobiocin transport via TolC system | H+ [periplasm] + Novobiocin [periplasm] => H+ [cytosol] + Novobiocin [extracellular space] | several | - | k141_106_11 and k141_84_29 | -
Protoheme transport irreversible out via diffusion (periplasm to extracellular) | Protoheme [periplasm] => Protoheme [extracellular space] | several | - | - | -
Heme ton dependend transport system  extracellular to periplasm | H+ [periplasm] + Protoheme [extracellular space] => H+ [cytosol] + Protoheme [periplasm] | several | - | k141_98_41 | -

Genes: k141_28_304, k141_106_11, k141_84_29, k141_18_26, k141_69_47, k141_69_57, k141_98_41

Subsystem: Transport, Outer Membrane